Zeatin biosynthesis in Streptococcus dysgalactiae subsp equisimilis RE378
Subsystem of AGORA2 Streptococcus dysgalactiae subsp equisimilis RE378, a genome-scale metabolic model of Streptococcus dysgalactiae subsp equisimilis RE378, version 2.01. It holds 3 reactions and 3 genes.

1. 2-Isopentenyl-diphosphate:ATP delta2-isopentenyltransferase
   ATP + Dimethylallyl diphosphate + H+ ⇌ Isopentenyladenosine-5-triphosphate + Diphosphate  (cytosol)
   Genes: GGS_RS04390 or WP_014612229.1

2. O-Acetyl-L-serine acetate-lyase (adding N6-substituted adenine)
   O-Acetyl-L-serine + trans-Zeatin ⇌ Acetate + H+ + Lupinate  (cytosol)
   Genes: WP_014612480.1

3. 2-Isopentenyl-diphosphate:ADP delta2-isopentenyltransferase
   ADP + Dimethylallyl diphosphate + H+ ⇌ Isopnetenyladenosine-5-diphosphate + Diphosphate  (cytosol)
   Genes: GGS_RS04390 or WP_014612229.1